Ethylbenzene degradation in Methylococcus capsulatus (strain ATCC 33009 / NCIMB 11132 / Bath)
Subsystem of Path2Models BMID000000141026, a genome-scale metabolic model of Methylococcus capsulatus (strain ATCC 33009 / NCIMB 11132 / Bath). It holds 1 reaction and 1 gene.
The model assigns no subsystems; reactions are grouped by the KEGG pathway of their KEGG reaction, so a group may be only a fragment of its pathway. Arrows are two-way because the pipeline did not curate directions.

reaction | equation | compartment | EC | gene rule | PMID
MNXR16109_i: R05440 | H(+) + NADH(2-) + ethylbenzene + dioxygen ⇌ cis-1,2-dihydro-3-ethylcatechol + NAD(+) | intracellular | 1.14.12.- | MCA_RS04840 | -